Cardiolipin Biosynthesis CL(i-13:0/a-21:0/i-20:0/a-25:0)[rac] (SMP0425143)

Organism: Mus musculus
Category: Metabolite Pathway / Metabolic

Summary
Cardiolipin (CL) is an important component of the inner mitochondrial membrane where it constitutes about 20% of the total lipid composition. It is essential for the optimal function of numerous enzymes that are involved in mitochondrial energy metabolism (Wikipedia). Cardiolipin biosynthesis occurs mainly in the mitochondria, but there also exists an alternative synthesis route for CDP-diacylglycerol that takes place in the endoplasmic reticulum. This second route may supplement this pathway. All membrane-localized enzymes are coloured dark green in the image. First, dihydroxyacetone phosphate (or glycerone phosphate) from glycolysis is used by the cytosolic enzyme glycerol-3-phosphate dehydrogenase [NAD(+)] to synthesize sn-glycerol 3-phosphate. Second, the mitochondrial outer membrane enzyme glycerol-3-phosphate acyltransferase esterifies an acyl-group to the sn-1 position of sn-glycerol 3-phosphate to form 1-acyl-sn-glycerol 3-phosphate (lysophosphatidic acid or LPA). Third, the enzyme 1-acyl-sn-glycerol-3-phosphate acyltransferase converts LPA into phosphatidic acid (PA or 1,2-diacyl-sn-glycerol 3-phosphate) by esterifying an acyl-group to the sn-2 position of the glycerol backbone. PA is then transferred to the inner mitochondrial membrane to continue cardiolipin synthesis. Fourth, magnesium-dependent phosphatidate cytidylyltransferase catalyzes the conversion of PA into CDP-diacylglycerol. Fifth, CDP-diacylglycerol--glycerol-3-phosphate 3-phosphatidyltransferase synthesizes phosphatidylglycerophosphate (PGP). Sixth, phosphatidylglycerophosphatase and protein-tyrosine phosphatase dephosphorylates PGP to form phosphatidylglycerol (PG). Last, cardiolipin synthase catalyzes the synthesis of cardiolipin by transferring a phosphatidyl group from a second CDP-diacylglycerol to PG. It requires a divalent metal cation cofactor.

References
PMID 3027100, PMID 3755721, PMID 3015943, PMID 1721057, PMID 16682971, PMID 16141072